Reactions with no subsystem in Clostridium sp. CAG:389 (part 1 of 2)
Subsystem of 1262801.0 (lanl/friendlyNets), a genome-scale metabolic model of Clostridium sp. CAG:389. It holds 225 reactions and 136 genes.

1. FACOAL160(ISO) (rxn05250_c0), EC 6.2.1.3
   fa6 + ATP + CoA → PPi + AMP + fa6coa  (cytosol)
   Genes: CDE91023.1 or CDE90944.1 or CDE91177.1 or CDE90792.1

2. DNA replication (rxn13783_c0)
   → DNA replication  (cytosol)
   Genes: ((CDE90566.1 or CDE90676.1) and CDE90253.1 and (CDE91247.1 or CDE90816.1) and CDE90222.1 and CDE90923.1 and CDE90156.1 and CDE90525.1 and CDE90670.1 and CDE90252.1 and CDE91252.1 and CDE90398.1 and CDE91059.1) or CDE90441.1 or CDE91213.1 or CDE89913.1

3. biomass (bio1)
   0.00719528 Siroheme + 0.00719528 Calomide + 0.00719528 Mn2+ + 0.00719528 FAD + 0.0544956 L-Tryptophan + 0.0251172 Phosphatidylglycerol dioctadecanoyl + 0.00719528 Sulfate + 0.00309563 Stearoyllipoteichoic acid (n=24), linked, glucose substituted + 0.0251172 phosphatidylethanolamine dioctadecanoyl + 0.00719528 BIOT + 0.193398 L-Arginine + 0.00719528 Heme + 0.00719528 Putrescine + 0.0251172 Stearoylcardiolipin (B. subtilis) + 0.00719528 Spermidine + 0.00719528 TPP + 0.00309563 tcam + 0.00719528 FMN + 0.00719528 Ca2+ + 0.00719528 GSH + 0.00719528 Zn2+ + 0.307716 L-Valine + 0.00309563 Stearoyllipoteichoic acid (n=24), linked, D-alanine substituted + 0.00719528 Cl- + 0.00719528 Riboflavin + 0.270429 L-Isoleucine + 0.00719528 5-Methyltetrahydrofolate + 0.323695 L-Lysine + 0.00719528 2-Demethylmenaquinone 8 + 0.0116907 dGTP + 0.00719528 S-Adenosyl-L-methionine + 0.409331 Glycine + 0.176189 L-Phenylalanine + RNA transcription + Protein biosynthesis + 0.161028 L-Proline + 0.00719528 Tetrahydrofolate + 0.0151845 TTP + 0.0424026 GTP + 0.00309563 glycerol teichoic acid (n=45), linked, unsubstituted + 0.11104 L-Tyrosine + 0.186842 L-Threonine + 0.00309563 Stearoyllipoteichoic acid (n=24), linked, unsubstituted + 0.267561 L-Alanine + 0.0261242 CTP + 0.261005 L-Glutamine + 41.2914 ATP + 0.00719528 NADP + 0.056954 L-Cysteine + 0.00719528 Fe2+ + 0.34746 L-Leucine + 0.00719528 UDP-N-acetylglucosamine + 0.00719528 CoA + 0.00719528 ACP + 0.00309563 Stearoyllipoteichoic acid (n=24), linked, N-acetyl-D-glucosamine + 0.148326 L-Aspartate + 0.00309563 glycerol teichoic acid (n=45), linked, D-ala substituted + 0.00719528 Mg + 0.00309563 Bactoprenyl diphosphate + 0.00719528 NAD + DNA replication + 0.261005 L-Glutamate + 0.00309563 Peptidoglycan polymer (n subunits) + 0.0151845 dATP + 0.00719528 K+ + 0.216753 L-Serine + 0.00719528 Menaquinone 8 + 0.148326 L-Asparagine + 41.257 H+ + 0.0819482 L-Histidine + 0.113498 L-Methionine + 0.0116907 dCTP + 0.0282247 UTP + 0.00719528 fe3 + 0.00719528 10-Formyltetrahydrofolate + 0.00309563 glycerol teichoic acid (n=45), linked, glucose substituted + 0.00719528 Ubiquinone-8 + 0.00719528 Co2+ + 0.00719528 Cu2+ + 0.00719528 Pyridoxal phosphate → 0.00719528 Cobinamide + 0.00719528 Dimethylbenzimidazole + Biomass + 41.2498 Phosphate + 0.00719528 apo-ACP + 41.257 ADP + 0.0123825 Peptidoglycan polymer (n-1 subunits) + 45.354 H2O + 0.184897 PPi  (cytosol)

4. Teichoic acid (glucose substituted) export (rxn10195_c0), EC 3.6.3.40
   Prenol-45n teichoic acid-glucose substituted + Peptidoglycan polymer (n-1 subunits) ⇌ glycerol teichoic acid (n=45), linked, glucose substituted + H+ + Undecaprenylphosphate  (cytosol)
   Genes: CDE91127.1

5. Teichoic acid (unsubstituted) export (rxn10194_c0), EC 3.6.3.40
   Prenol-45n teichoic acid + Peptidoglycan polymer (n-1 subunits) ⇌ glycerol teichoic acid (n=45), linked, unsubstituted + H+ + Undecaprenylphosphate  (cytosol)
   Genes: CDE91127.1

6. Teichoic acid (D-alanine substituted) export (rxn10196_c0), EC 3.6.3.40
   Prenol-45n teichoic acid-alanine substituted + Peptidoglycan polymer (n-1 subunits) ⇌ glycerol teichoic acid (n=45), linked, D-ala substituted + H+ + Undecaprenylphosphate  (cytosol)
   Genes: CDE91127.1

7. Peptidoglycan subunit synthesis (rxn10199_c0)
   Undecaprenyl-diphospho-N-acetylmuramoyl--N-acetylglucosamine-L-ala-D-glu-meso-2-6-diaminopimeloyl-D-ala-D-ala + Peptidoglycan polymer (n-1 subunits) ⇌ Bactoprenyl diphosphate + Peptidoglycan polymer (n subunits)  (cytosol)
   Genes: CDE89988.1 or CDE90695.1

8. aminopeptidase (rxn12637_c0), EC 3.4.13.18
   H2O + gly-asp-L ⇌ Glycine + L-Aspartate  (cytosol)
   Genes: CDE90035.1 or CDE89932.1

9. Gly-Phe aminopeptidase (rxn12846_c0), EC 3.4.11.2
   Gly-Phe + H2O ⇌ L-Phenylalanine + Glycine  (cytosol)
   Genes: CDE90035.1 or CDE89932.1

10. aminopeptidase (rxn12641_c0), EC 3.4.13.18
   H2O + L-alanylglycine ⇌ L-Alanine + Glycine  (cytosol)
   Genes: CDE90035.1 or CDE89932.1

11. Gly-Try aminopeptidase (rxn12847_c0), EC 3.4.11.2
   Gly-Tyr + H2O ⇌ L-Tyrosine + Glycine  (cytosol)
   Genes: CDE90035.1 or CDE89932.1

12. aminopeptidase (rxn12646_c0), EC 3.4.13.18
   Gly-Gln + H2O ⇌ Glycine + L-Glutamine  (cytosol)
   Genes: CDE90035.1 or CDE89932.1

13. Gly-Cys aminopeptidase (rxn12844_c0), EC 3.4.11.2
   Gly-Cys + H2O ⇌ L-Cysteine + Glycine  (cytosol)
   Genes: CDE90035.1 or CDE89932.1

14. methionyl aminopeptidase (rxn12634_c0)
   gly-glu-L + H2O ⇌ L-Glutamate + Glycine  (cytosol)
   Genes: CDE90035.1 or CDE89932.1

15. methionyl aminopeptidase (rxn12640_c0)
   H2O + ala-L-glu-L ⇌ L-Glutamate + L-Alanine  (cytosol)
   Genes: CDE90035.1 or CDE89932.1

16. methionyl aminopeptidase (rxn12644_c0)
   H2O + ala-L-Thr-L ⇌ L-Threonine + L-Alanine  (cytosol)
   Genes: CDE90035.1 or CDE89932.1

17. aminopeptidase (rxn12639_c0), EC 3.4.13.18
   Ala-Gln + H2O ⇌ L-Alanine + L-Glutamine  (cytosol)
   Genes: CDE90035.1 or CDE89932.1

18. aminopeptidase (rxn12633_c0), EC 3.4.13.18
   H2O + ala-L-asp-L ⇌ L-Alanine + L-Aspartate  (cytosol)
   Genes: CDE90035.1 or CDE89932.1

19. aminopeptidase (rxn12642_c0), EC 3.4.13.18
   Ala-His + H2O ⇌ L-Histidine + L-Alanine  (cytosol)
   Genes: CDE90035.1 or CDE89932.1

20. methionyl aminopeptidase (rxn12636_c0)
   met-L-ala-L + H2O + H+ ⇌ L-Alanine + L-Methionine  (cytosol)
   Genes: CDE90035.1 or CDE89932.1

21. aminopeptidase (rxn12635_c0), EC 3.4.13.18
   H2O + Gly-Met ⇌ Glycine + L-Methionine  (cytosol)
   Genes: CDE90035.1 or CDE89932.1

22. Gly-Leu aminopeptidase (rxn12845_c0), EC 3.4.11.2
   Gly-Leu + H2O ⇌ Glycine + L-Leucine  (cytosol)
   Genes: CDE90035.1 or CDE89932.1

23. methionyl aminopeptidase (rxn12645_c0)
   H2O + gly-asn-L ⇌ Glycine + L-Asparagine  (cytosol)
   Genes: CDE90035.1 or CDE89932.1

24. Lysophospholipase L1 (2-acylglycerophosphoethanolamine, n-C16:1) (periplasm) (rxn08807_c0), EC 3.1.1.5
   1-Acyl-sn-glycero-3-phosphoethanolamine hexadec-9-enoyl + H2O ⇌ Glycerophosphoethanolamine + hexadecenoate + H+  (cytosol)
   Genes: CDE90893.1

25. Lysophospholipase L2 (2-acylglycerophosphoethanolamine, n-C12:0) (rxn08838_c0), EC 3.1.1.5
   2-Acyl-sn-glycero-3-phosphoethanolamine dodecanoyl + H2O ⇌ H+ + Glycerophosphoethanolamine + ddca  (cytosol)
   Genes: CDE90893.1

26. Lysophospholipase L1 (2-acylglycerophosphoethanolamine, n-C18:1) (periplasm) (rxn08809_c0), EC 3.1.1.5
   L-2-Lysophosphatidylethanolamine + H2O ⇌ H+ + Glycerophosphoethanolamine + octadecenoate  (cytosol)
   Genes: CDE90893.1

27. Lysophospholipase L2 (2-acylglycerophosphoethanolamine, n-C16:0) (rxn08841_c0), EC 3.1.1.5
   2-Acyl-sn-glycero-3-phosphoethanolamine (n-C16:0) + H2O ⇌ Palmitate + H+ + Glycerophosphoethanolamine  (cytosol)
   Genes: CDE90893.1

28. Lysophospholipase L1 (2-acylglycerophosphotidate, n-C16:0) (periplasm) (rxn08799_c0), EC 3.1.1.5
   1-hexadecanoyl-sn-glycerol 3-phosphate + H2O ⇌ 2 H+ + Glycerol-3-phosphate + Palmitate  (cytosol)
   Genes: CDE90893.1

29. isopentadecanoyl-CDPdiacylglycerol:sn-glycerol-3-phosphate 3-phosphatidyltransferase (rxn10262_c0), EC 2.7.8.5
   Glycerol-3-phosphate + CDP-1,2-diisopentadecanoylglycerol ⇌ Diisopentadecanoylphosphatidylglycerophosphate + CMP  (cytosol)
   Genes: CDE90321.1 or CDE90759.1

30. Lysophospholipase L2 (2-acylglycerophosphotidate, n-C12:0) (rxn08817_c0), EC 3.1.1.5
   2-dodecanoyl-sn-glycerol 3-phosphate + H2O ⇌ ddca + 2 H+ + Glycerol-3-phosphate  (cytosol)
   Genes: CDE90893.1

31. Lysophospholipase L1 (2-acylglycerophosphotidate, n-C12:0) (periplasm) (rxn08796_c0), EC 3.1.1.5
   1-dodecanoyl-sn-glycerol 3-phosphate + H2O ⇌ H+ + Glycerol-3-phosphate + ddca  (cytosol)
   Genes: CDE90893.1

32. Lysophospholipase L2 (2-acylglycerophosphotidate, n-C18:1) (rxn08823_c0), EC 3.1.1.5
   2-octadec-11-enoyl-sn-glycerol 3-phosphate + H2O ⇌ octadecenoate + 2 H+ + Glycerol-3-phosphate  (cytosol)
   Genes: CDE90893.1

33. Lysophospholipase L1 (2-acylglycerophosphotidate, n-C18:1) (periplasm) (rxn08802_c0), EC 3.1.1.5
   1-octadec-11-enoyl-sn-glycerol 3-phosphate + H2O ⇌ 2 H+ + Glycerol-3-phosphate + octadecenoate  (cytosol)
   Genes: CDE90893.1

34. anteisopentadecanoyl-CDPdiacylglycerol:sn-glycerol-3-phosphate 3-phosphatidyltransferase (rxn10263_c0), EC 2.7.8.5
   CDP-1,2-dianteisopentadecanoylglycerol + Glycerol-3-phosphate ⇌ Dianteisopentadecanoylphosphatidylglycerophosphate + CMP  (cytosol)
   Genes: CDE90321.1 or CDE90759.1

35. Phosphatidylglycerol synthase (n-C16:0) (rxn09111_c0), EC 2.7.8.5
   CDP-1,2-dihexadecanoylglycerol + Glycerol-3-phosphate ⇌ Phosphatidylglycerophosphate dihexadecanoyl + CMP  (cytosol)
   Genes: CDE90321.1 or CDE90759.1

36. Phosphatidylglycerol synthase (n-C18:1) (rxn09114_c0), EC 2.7.8.5
   CDP-1,2-dioctadec-11-enoylglycerol + Glycerol-3-phosphate ⇌ Phosphatidylglycerophosphate dioctadec-11-enoyl + CMP  (cytosol)
   Genes: CDE90321.1 or CDE90759.1

37. Lysophospholipase L2 (2-acylglycerophosphotidate, n-C18:0) (rxn08822_c0), EC 3.1.1.5
   2-octadecanoyl-sn-glycerol 3-phosphate + H2O ⇌ ocdca + 2 H+ + Glycerol-3-phosphate  (cytosol)
   Genes: CDE90893.1

38. Lysophospholipase L1 (2-acylglycerophosphotidate, n-C18:0) (periplasm) (rxn08801_c0), EC 3.1.1.5
   1-octadecanoyl-sn-glycerol 3-phosphate + H2O ⇌ H+ + Glycerol-3-phosphate + ocdca  (cytosol)
   Genes: CDE90893.1

39. isohexadecanoyl-CDPdiacylglycerol:sn-glycerol-3-phosphate 3-phosphatidyltransferase (rxn10264_c0), EC 2.7.8.5
   Glycerol-3-phosphate + CDP-1,2-diisohexadecanoylglycerol ⇌ Diisohexadecanoylphosphatidylglycerophosphate + CMP  (cytosol)
   Genes: CDE90321.1 or CDE90759.1

40. Lysophospholipase L2 (2-acylglycerophosphotidate, n-C16:1) (rxn08821_c0), EC 3.1.1.5
   2-hexadec-9-enoyl-sn-glycerol 3-phosphate + H2O ⇌ 2 H+ + Glycerol-3-phosphate + hexadecenoate  (cytosol)
   Genes: CDE90893.1

41. glycerol-3-phosphate acyltransferase (C12:0) (rxn08546_c0), EC 2.3.1.15
   Glycerol-3-phosphate + Dodecanoyl-ACP → ACP + 1-dodecanoyl-sn-glycerol 3-phosphate  (cytosol)
   Genes: CDE91293.1

42. acyl-[acyl-carrier-protein] synthetase  (n-C16:1) (rxn08017_c0), EC 6.2.1.20
   ATP + ACP + hexadecenoate → Hexadecenoyl-ACP + PPi + AMP + 2 H+  (cytosol)
   Genes: CDE91293.1

43. laurate-[acyl-carrier-protein] ligase (rxn08020_c0), EC 6.2.1.20
   ATP + ddca + ACP → PPi + AMP + H+ + Dodecanoyl-ACP  (cytosol)
   Genes: CDE91293.1

44. acyl-[acyl-carrier-protein] synthetase  (n-C14:1) (rxn08015_c0), EC 6.2.1.20
   ATP + ACP + tetradecenoate → PPi + AMP + 2 H+ + Tetradecenoyl-ACP  (cytosol)
   Genes: CDE91293.1

45. glycerol-3-phosphate acyltransferase (C14:1) (rxn08548_c0), EC 2.3.1.15
   Tetradecenoyl-ACP + 2 H+ + Glycerol-3-phosphate → ACP + 1-tetradec-7-enoyl-sn-glycerol 3-phosphate  (cytosol)
   Genes: CDE91293.1

46. Lysophospholipase L1 (2-acylglycerophosphotidate, n-C14:1) (periplasm) (rxn08798_c0), EC 3.1.1.5
   1-tetradec-7-enoyl-sn-glycerol 3-phosphate + H2O → tetradecenoate + 2 H+ + Glycerol-3-phosphate  (cytosol)
   Genes: CDE90893.1

47. Phosphatidylglycerol synthase (n-C18:0) (rxn09113_c0), EC 2.7.8.5
   Glycerol-3-phosphate + CDP-1,2-dioctadecanoylglycerol ⇌ Phosphatidylglycerophosphate dioctadecanoyl + CMP  (cytosol)
   Genes: CDE90321.1 or CDE90759.1

48. phosphatidylglycerol phosphate phosphatase (n-C18:0) (rxn09106_c0), EC 3.1.3.27
   H2O + Phosphatidylglycerophosphate dioctadecanoyl → Phosphate + H+ + Phosphatidylglycerol dioctadecanoyl  (cytosol)

49. stearoyl-cardiolipin synthase (rxn10336_c0)
   2 Phosphatidylglycerol dioctadecanoyl → Glycerol + Stearoylcardiolipin (B. subtilis)  (cytosol)

50. Lysophospholipase L2 (2-acylglycerophosphotidate, n-C16:0) (rxn08820_c0), EC 3.1.1.5
   2-hexadecanoyl-sn-glycerol 3-phosphate + H2O ⇌ 2 H+ + Glycerol-3-phosphate + Palmitate  (cytosol)
   Genes: CDE90893.1

51. Phosphatidylglycerol synthase (n-C14:1) (rxn09110_c0), EC 2.7.8.5
   Glycerol-3-phosphate + CDP-1,2-ditetradec-7-enoylglycerol ⇌ Phosphatidylglycerophosphate ditetradec-7-enoyl + CMP  (cytosol)
   Genes: CDE90321.1 or CDE90759.1

52. Lysophospholipase L2 (2-acylglycerophosphotidate, n-C14:0) (rxn08818_c0), EC 3.1.1.5
   2-tetradecanoyl-sn-glycerol 3-phosphate + H2O ⇌ 2 H+ + Glycerol-3-phosphate + Myristic acid  (cytosol)
   Genes: CDE90893.1

53. anteisoheptadecanoyl-CDPdiacylglycerol:sn-glycerol-3-phosphate 3-phosphatidyltransferase (rxn10260_c0), EC 2.7.8.5
   Glycerol-3-phosphate + CDP-1,2-dianteisoheptadecanoylglycerol ⇌ Dianteisoheptadecanoylphosphatidylglycerophosphate + CMP  (cytosol)
   Genes: CDE90321.1 or CDE90759.1

54. Phosphatidylglycerol synthase (n-C14:0) (rxn09109_c0), EC 2.7.8.5
   CDP-1,2-ditetradecanoylglycerol + Glycerol-3-phosphate ⇌ Phosphatidylglycerophosphate ditetradecanoyl + CMP  (cytosol)
   Genes: CDE90321.1 or CDE90759.1

55. isoheptadecanoyl-CDPdiacylglycerol:sn-glycerol-3-phosphate 3-phosphatidyltransferase (rxn10259_c0), EC 2.7.8.5
   CDP-1,2-diisoheptadecanoylglycerol + Glycerol-3-phosphate ⇌ Diisoheptadecanoylphosphatidylglycerophosphate + CMP  (cytosol)
   Genes: CDE90321.1 or CDE90759.1

56. glycerol-3-phosphate acyltransferase (C16:0) (rxn08549_c0), EC 2.3.1.15
   Palmitoyl-ACP + 2 H+ + Glycerol-3-phosphate → ACP + 1-hexadecanoyl-sn-glycerol 3-phosphate  (cytosol)
   Genes: CDE91293.1

57. Lysophospholipase L1 (2-acylglycerophosphotidate, n-C16:1) (periplasm) (rxn08800_c0), EC 3.1.1.5
   1-hexadec-9-enoyl-sn-glycerol 3-phosphate + H2O ⇌ 2 H+ + Glycerol-3-phosphate + hexadecenoate  (cytosol)
   Genes: CDE90893.1

58. isotetradecanoyl-CDPdiacylglycerol:sn-glycerol-3-phosphate 3-phosphatidyltransferase (rxn10261_c0), EC 2.7.8.5
   Glycerol-3-phosphate + CDP-1,2-diisotetradecanoylglycerol ⇌ Diisotetradecanoylphosphatidylglycerophosphate + CMP  (cytosol)
   Genes: CDE90321.1 or CDE90759.1

59. Lysophospholipase L1 (2-acylglycerophosphotidate, n-C14:0) (periplasm) (rxn08797_c0), EC 3.1.1.5
   H2O + 1-tetradecanoyl-sn-glycerol 3-phosphate ⇌ H+ + Glycerol-3-phosphate + Myristic acid  (cytosol)
   Genes: CDE90893.1

60. Phosphatidylglycerol synthase (n-C12:0) (rxn09108_c0), EC 2.7.8.5
   Glycerol-3-phosphate + CDP-1,2-didodecanoylglycerol ⇌ Phosphatidylglycerophosphate didodecanoyl + CMP  (cytosol)
   Genes: CDE90321.1 or CDE90759.1

61. Phosphatidylglycerol synthase (n-C16:1) (rxn09112_c0), EC 2.7.8.5
   Glycerol-3-phosphate + CDP-1,2-dihexadec-9-enoylglycerol ⇌ Phosphatidylglycerophosphate dihexadec-9-enoyl + CMP  (cytosol)
   Genes: CDE90321.1 or CDE90759.1

62. Lysophospholipase L2 (2-acylglycerophosphoethanolamine, n-C14:0) (rxn08839_c0), EC 3.1.1.5
   2-Acyl-sn-glycero-3-phosphoethanolamine tetradecanoyl + H2O ⇌ Myristic acid + H+ + Glycerophosphoethanolamine  (cytosol)
   Genes: CDE90893.1

63. Lysophospholipase L2 (2-acylglycerophosphoethanolamine, n-C18:1) (rxn08844_c0), EC 3.1.1.5
   2-Acyl-sn-glycero-3-phosphoethanolamine octadec-11-enoyl + H2O ⇌ H+ + Glycerophosphoethanolamine + octadecenoate  (cytosol)
   Genes: CDE90893.1

64. Lysophospholipase L2 (2-acylglycerophosphoethanolamine, n-C18:0) (rxn08843_c0), EC 3.1.1.5
   2-Acyl-sn-glycero-3-phosphoethanolamine (n-C18:0) + H2O ⇌ H+ + Glycerophosphoethanolamine + ocdca  (cytosol)
   Genes: CDE90893.1

65. Lysophospholipase L1 (2-acylglycerophosphoethanolamine, n-C14:0) (periplasm) (rxn08804_c0), EC 3.1.1.5
   1-Acyl-sn-glycero-3-phosphoethanolamine tetradecanoyl + H2O ⇌ H+ + Glycerophosphoethanolamine + Myristic acid  (cytosol)
   Genes: CDE90893.1

66. Lysophospholipase L1 (2-acylglycerophosphoethanolamine, n-C12:0) (periplasm) (rxn08803_c0), EC 3.1.1.5
   1-Acyl-sn-glycero-3-phosphoethanolamine dodecanoyl + H2O ⇌ H+ + Glycerophosphoethanolamine + ddca  (cytosol)
   Genes: CDE90893.1

67. Lysophospholipase L1 (2-acylglycerophosphoethanolamine, n-C16:0) (periplasm) (rxn08806_c0), EC 3.1.1.5
   1-Acyl-sn-glycero-3-phosphoethanolamine hexadecanoyl + H2O ⇌ H+ + Palmitate + Glycerophosphoethanolamine  (cytosol)
   Genes: CDE90893.1

68. Lysophospholipase L1 (2-acylglycerophosphoglycerol, n-C16:0) (periplasm) (rxn08813_c0), EC 3.1.1.5
   1-Acyl-sn-glycero-3-phosphoglycerol hexadecanoyl + H2O ⇌ H+ + Palmitate + Glycerophosphoglycerol  (cytosol)
   Genes: CDE90893.1

69. Lysophospholipase L2 (2-acylglycerophosphoglycerol, n-C16:0) (rxn08848_c0), EC 3.1.1.5
   2-Acyl-sn-glycero-3-phosphoglycerol hexadecanoyl + H2O ⇌ H+ + Palmitate + Glycerophosphoglycerol  (cytosol)
   Genes: CDE90893.1

70. Lysophospholipase L1 (2-acylglycerophosphoglycerol, n-C16:1) (periplasm) (rxn08814_c0), EC 3.1.1.5
   1-Acyl-sn-glycero-3-phosphoglycerol hexadec-9-enoyl + H2O ⇌ Glycerophosphoglycerol + H+ + hexadecenoate  (cytosol)
   Genes: CDE90893.1

71. Lysophospholipase L2 (2-acylglycerophosphoglycerol, n-C12:0) (rxn08845_c0), EC 3.1.1.5
   2-Acyl-sn-glycero-3-phosphoglycerol dodecanoyl + H2O ⇌ H+ + ddca + Glycerophosphoglycerol  (cytosol)
   Genes: CDE90893.1

72. Lysophospholipase L1 (2-acylglycerophosphoglycerol, n-C12:0) (periplasm) (rxn08810_c0), EC 3.1.1.5
   1-Acyl-sn-glycero-3-phosphoglycerol dodecanoyl + H2O ⇌ H+ + ddca + Glycerophosphoglycerol  (cytosol)
   Genes: CDE90893.1

73. Lysophospholipase L1 (2-acylglycerophosphoglycerol, n-C18:0) (periplasm) (rxn08815_c0), EC 3.1.1.5
   1-Acyl-sn-glycero-3-phosphoglycerol octadecanoyl + H2O ⇌ H+ + ocdca + Glycerophosphoglycerol  (cytosol)
   Genes: CDE90893.1

74. Lysophospholipase L2 (2-acylglycerophosphoglycerol, n-C18:0) (rxn08850_c0), EC 3.1.1.5
   2-Acyl-sn-glycero-3-phosphoglycerol octadecanoyl + H2O ⇌ H+ + ocdca + Glycerophosphoglycerol  (cytosol)
   Genes: CDE90893.1

75. Lysophospholipase L1 (2-acylglycerophosphoglycerol, n-C14:1) (periplasm) (rxn08812_c0), EC 3.1.1.5
   1-Acyl-sn-glycero-3-phosphoglycerol tetradec-7-enoyl + H2O ⇌ H+ + Glycerophosphoglycerol + tetradecenoate  (cytosol)
   Genes: CDE90893.1

76. Lysophospholipase L2 (2-acylglycerophosphoglycerol, n-C14:0) (rxn08846_c0), EC 3.1.1.5
   2-Acyl-sn-glycero-3-phosphoglycerol tetradecanoyl + H2O ⇌ H+ + Glycerophosphoglycerol + Myristic acid  (cytosol)
   Genes: CDE90893.1

77. Lysophospholipase L2 (2-acylglycerophosphoglycerol, n-C18:1) (rxn08851_c0), EC 3.1.1.5
   2-Acyl-sn-glycero-3-phosphoglycerol octadec-11-enoyl + H2O ⇌ H+ + Glycerophosphoglycerol + octadecenoate  (cytosol)
   Genes: CDE90893.1

78. Lysophospholipase L1 (2-acylglycerophosphoglycerol, n-C14:0) (periplasm) (rxn08811_c0), EC 3.1.1.5
   1-Acyl-sn-glycero-3-phosphoglycerol tetradecanoyl + H2O ⇌ H+ + Glycerophosphoglycerol + Myristic acid  (cytosol)
   Genes: CDE90893.1

79. Lysophospholipase L1 (2-acylglycerophosphoglycerol, n-C18:1) (periplasm) (rxn08816_c0), EC 3.1.1.5
   1-Acyl-sn-glycero-3-phosphoglycerol octadec-11-enoyl + H2O ⇌ H+ + Glycerophosphoglycerol + octadecenoate  (cytosol)
   Genes: CDE90893.1

80. Lysophospholipase L2 (2-acylglycerophosphoglycerol, n-C16:1) (rxn08849_c0), EC 3.1.1.5
   2-Acyl-sn-glycero-3-phosphoglycerol hexadec-9-enoyl + H2O ⇌ H+ + Glycerophosphoglycerol + hexadecenoate  (cytosol)
   Genes: CDE90893.1

81. fatty-acid--CoA ligase (hexadecenoate), peroxisomal (rxn09450_c0)
   ATP + CoA + hexadecenoate → Hexadecenoyl-CoA + PPi + AMP  (cytosol)
   Genes: CDE91023.1 or CDE90944.1 or CDE91177.1 or CDE90792.1

82. Lysophospholipase L2 (2-acylglycerophosphoethanolamine, n-C16:1) (rxn08842_c0), EC 3.1.1.5
   2-Acyl-sn-glycero-3-phosphoethanolamine hexadec-9-enoyl + H2O ⇌ H+ + Glycerophosphoethanolamine + hexadecenoate  (cytosol)
   Genes: CDE90893.1

83. Lysophospholipase L1 (2-acylglycerophosphoethanolamine, n-C14:1) (periplasm) (rxn08805_c0), EC 3.1.1.5
   1-Acyl-sn-glycero-3-phosphoethanolamine tetradec-7-enoyl + H2O ⇌ H+ + Glycerophosphoethanolamine + tetradecenoate  (cytosol)
   Genes: CDE90893.1

84. fatty-acid--CoA ligase (octadecenoate) (rxn09448_c0)
   ATP + CoA + octadecenoate → Octadecenoyl-CoA + PPi + AMP  (cytosol)
   Genes: CDE91023.1 or CDE90944.1 or CDE91177.1 or CDE90792.1

85. 1-tetradecanoyl-sn-glycerol 3-phosphate O-acyltransferase (n-C14:0) (rxn08084_c0), EC 2.3.1.51
   Myristoyl-ACP + 1-tetradecanoyl-sn-glycerol 3-phosphate + H+ → ACP + 1,2-ditetradecanoyl-sn-glycerol 3-phosphate  (cytosol)
   Genes: CDE91136.1

86. CDP-diacylglycerol synthetase (n-C14:0) (rxn08307_c0), EC 2.7.7.41
   CTP + 1,2-ditetradecanoyl-sn-glycerol 3-phosphate → PPi + H+ + CDP-1,2-ditetradecanoylglycerol  (cytosol)
   Genes: CDE89917.1

87. 15-methyl-trans-hexa-dec-2-enoyl-ACP:NAD+ oxidoreductase (A-specific) (rxn05444_c0), EC 1.3.1.0
   15-methyl-trans-hexa-dec-2-enoyl-ACP + NADH + H+ → 15-methyl-hexa-decanoyl-ACP + NAD  (cytosol)
   Genes: CDE90841.1

88. diacylglycerol kinase (n-C14:1) (rxn08296_c0), EC 2.7.1.107
   1,2-Diacyl-sn-glycerol ditetradec-7-enoyl + ATP → 1,2-ditetradec-7-enoyl-sn-glycerol 3-phosphate + ADP  (cytosol)
   Genes: CDE90998.1

89. CDP-diacylglycerol synthetase (n-C14:1) (rxn08308_c0), EC 2.7.7.41
   CTP + 1,2-ditetradec-7-enoyl-sn-glycerol 3-phosphate → CDP-1,2-ditetradec-7-enoylglycerol + PPi + H+  (cytosol)
   Genes: CDE89917.1

90. anteisoheptadecanoyl-Diacylglycerol kinase (rxn10254_c0), EC 2.7.1.107
   1,2-Dianteisoheptadecanoyl-sn-glycerol + ATP ⇌ 1,2-dianteisoheptadecanoyl-sn-glycerol 3-phosphate + ADP  (cytosol)
   Genes: CDE90998.1

91. anteisoheptadecanoyl-phosphatidate cytidylyltransferase (rxn10221_c0), EC 2.7.7.41
   CTP + 1,2-dianteisoheptadecanoyl-sn-glycerol 3-phosphate → CDP-1,2-dianteisoheptadecanoylglycerol + PPi + H+  (cytosol)
   Genes: CDE89917.1

92. 13-methyl-3-oxo-tetra-decanoyl-ACP:NADP+ oxidoreductase (rxn05401_c0), EC 1.1.1.0
   13-methyl-3-oxo-tetra-decanoyl-ACP + NADPH + H+ ⇌ 13-methyl-3-hydroxy-tetra-decanoyl-ACP + NADP  (cytosol)
   Genes: CDE90640.1

93. 13-methyl-3-hydroxy-tetra-decanoyl-ACP hydro-lyase (rxn05402_c0), EC 4.2.1.0
   13-methyl-3-hydroxy-tetra-decanoyl-ACP ⇌ H2O + 13-methyl-trans-tetra-dec-2-enoyl-ACP  (cytosol)
   Genes: CDE90836.1

94. 13-methyl-trans-tetra-dec-2-enoyl-ACP:NAD+ oxidoreductase (A-specific) (rxn05443_c0), EC 1.3.1.0
   13-methyl-trans-tetra-dec-2-enoyl-ACP + NADH + H+ → 13-methyl-tetra-decanoyl-ACP + NAD  (cytosol)
   Genes: CDE90841.1

95. 8-methyl-3-oxo-nonanoyl-ACP:NADP+ oxidoreductase (rxn05418_c0), EC 1.1.1.0
   8-methyl-3-oxo-nonanoyl-ACP + NADPH + H+ ⇌ 8-methyl-3-hydroxy-nonanoyl-ACP + NADP  (cytosol)
   Genes: CDE90640.1

96. palmitoyl-lipoteichoic acid synthesis (n=24), linked, N-acetylglucosamine substituted (rxn10307_c0), EC 2.7.8.-
   Palmitoyllipoteichoic acid (n=24), linked, unsubstituted + 24 UDP-N-acetylglucosamine ⇌ Palmitoyllipoteichoic acid (n=24), linked, N-acetyl-D-glucosamine + 24 UDP  (cytosol)
   Genes: CDE90103.1

97. methionyl aminopeptidase (rxn12638_c0)
   gly-pro-L + H2O → L-Proline + Glycine  (cytosol)
   Genes: CDE90035.1 or CDE89932.1

98. FACOAL150(anteiso) (rxn05248_c0), EC 6.2.1.3
   fa4 + ATP + CoA → fa4coa + PPi + AMP  (cytosol)
   Genes: CDE91023.1 or CDE90944.1 or CDE91177.1 or CDE90792.1

99. lactate oxidation (rxn08792_c0), EC 1.1.2.3
   L-Lactate + Ubiquinone-8 → Ubiquinol-8 + Pyruvate  (cytosol)
   Genes: CDE90863.1

100. UTP:pyruvate 2-O-phosphotransferase (rxn00460_c0), EC 2.7.1.40
   UTP + Pyruvate → UDP + Phosphoenolpyruvate + H+  (cytosol)
   Genes: CDE90456.1

101. pyruvate ferredoxin oxidoreductase (rxn05938_c0), EC 1.2.7.1
   Reducedferredoxin + CO2 + Acetyl-CoA + H+ ⇌ Oxidizedferredoxin + CoA + Pyruvate  (cytosol)
   Genes: CDE90391.1 or CDE90394.1 or CDE90392.1 or CDE90393.1

102. CTP:pyruvate 2-O-phosphotransferase (rxn00411_c0), EC 2.7.1.40
   Pyruvate + CTP → Phosphoenolpyruvate + H+ + CDP  (cytosol)
   Genes: CDE90456.1

103. pyruvate carboxylase (rxn11274_c0)
   H2O + ATP + CO2 + Pyruvate → Oxaloacetate + ADP + Phosphate + 2 H+  (cytosol)

104. isopentadecanoyl-Diacylglycerol kinase (rxn10256_c0), EC 2.7.1.107
   1,2-Diisopentadecanoyl-sn-glycerol + ATP ⇌ 1,2-diisopentadecanoyl-sn-glycerol 3-phosphate + ADP  (cytosol)
   Genes: CDE90998.1

105. isopentadecanoyl-phosphatidate cytidylyltransferase (rxn10223_c0), EC 2.7.7.41
   CTP + 1,2-diisopentadecanoyl-sn-glycerol 3-phosphate → PPi + H+ + CDP-1,2-diisopentadecanoylglycerol  (cytosol)
   Genes: CDE89917.1

106. anteisopentadecanoyl-lipoteichoic acid synthesis (n=24), linked, N-acetylglucosamine substituted (rxn10314_c0), EC 2.7.8.-
   Anteisopentadecanoyllipoteichoic acid (n=24), linked, unsubstituted + 24 UDP-N-acetylglucosamine ⇌ Anteisopentadecanoyllipoteichoic acid (n=24), linked, N-acetyl-D-glucosamine + 24 UDP  (cytosol)
   Genes: CDE90103.1

107. 8-methyl-trans-dec-2-enoyl-ACP:NAD+ oxidoreductase (A-specific) (rxn05435_c0), EC 1.3.1.0
   8-methyl-trans-dec-2-enoyl-ACP + NADH + H+ → 8-methyl-decanoyl-ACP + NAD  (cytosol)
   Genes: CDE90841.1

108. diacylglycerol kinase (n-C18:1) (rxn08300_c0), EC 2.7.1.107
   1,2-Diacyl-sn-glycerol dioctadec-11-enoyl + ATP ⇌ 1,2-dioctadec-11-enoyl-sn-glycerol 3-phosphate + ADP  (cytosol)
   Genes: CDE90998.1

109. CDP-diacylglycerol synthetase (n-C18:1) (rxn08312_c0), EC 2.7.7.41
   CTP + 1,2-dioctadec-11-enoyl-sn-glycerol 3-phosphate → PPi + H+ + CDP-1,2-dioctadec-11-enoylglycerol  (cytosol)
   Genes: CDE89917.1

110. diacylglycerol kinase (n-C16:0) (rxn08297_c0), EC 2.7.1.107
   1,2-Diacyl-sn-glycerol dihexadecanoyl + ATP → 1,2-dihexadecanoyl-sn-glycerol 3-phosphate + ADP  (cytosol)
   Genes: CDE90998.1